Valine, leucine and isoleucine degradation in Brevibacterium senegalense
Subsystem of 1033736.3 (emmamglass/ProbioticsAndWomensHealth), a genome-scale metabolic model of Brevibacterium senegalense. It holds 21 reactions and 48 genes.
The model file names no subsystems; reactions are grouped by the subsystem or pathway that their identifiers have in BiGG, VMH, KEGG or MetaCyc, so a group may be only a fragment of its pathway.
Gene identifiers with a prefix, such as rpy:Y013_11905, appear to be sequence matches in KEGG and can belong to other species.

1. Isovaleryl-Coa Dehydrogenase, EC 1.3.8.4, 1.3.99.10, 1.3.99.3
   Isovaleryl-CoA + FAD <-> Dimethylacryloyl-CoA + FADH2  (cytosol)
   Genes: rpy:Y013_11905 or psed:DM292_18140 or bri:FDF13_02485 or mhas:MHAS_01396 or eke:EK0264_13625 or rpa:RPA4798 or gru:GCWB2_22755 or nsn:EXE58_10950 or dit:C3V38_08715 or fre:Franean1_4497 or bri:FDF13_02435 or boz:DBV39_08730 or care:LT85_3949 or pdx:Psed_4112 or pseh:XF36_18390 or bri:FDF13_12930 or rpa:RPA1709 or rrt:4535765_02576 or fsl:EJO69_04790

2. Enoyl-Coa Hydratase, 3-Hydroxyisovaleryl-Coa Forming, EC 4.2.1.17
   H2O + Dimethylacryloyl-CoA <-> 3-Hydroxyisovaleryl-CoA  (cytosol)
   Genes: mcht:MCHIJ_42380 or bri:FDF13_02495 or noy:EXE57_11590 or bri:FDF13_06545 or jaj:EKL02_06545 or rav:AAT18_05515 or pseh:XF36_12170 or dex:HWD60_13890 or strr:EKD16_16075 or blut:EW640_06510 or blut:EW640_06515

3. Beta-Methylcrotonyl-Coa Carboxylase, EC 6.4.1.4
   ATP + H2CO3 + Dimethylacryloyl-CoA -> 3-Methylglutaconyl-CoA + ADP + Phosphate + H+  (cytosol)
   Genes: bri:FDF13_01120

4. (S)-3-Hydroxy-3-Methylglutaryl-Coa Hydro-Lyase (Trans-3-Methylglutaconyl-Coa-Forming), EC 4.2.1.18
   HMG-CoA <-> 3-Methylglutaconyl-CoA + H2O  (cytosol)

5. (S)-3-Hydroxyisobutyryl-CoA hydro-lyase, EC 4.2.1.17
   Methacrylyl-CoA + H2O <-> (S)-3-Hydroxyisobutyryl-CoA  (cytosol)
   Genes: mcht:MCHIJ_42380 or bri:FDF13_02495 or noy:EXE57_11590 or bri:FDF13_06545 or jaj:EKL02_06545 or rav:AAT18_05515 or pseh:XF36_12170 or dex:HWD60_13890 or strr:EKD16_16075 or blut:EW640_06510 or blut:EW640_06515

6. Unsaturated Acyl-Coa Hydratase, EC 4.2.1.17
   2-methyl-3-hydroxy-butyryl-CoA <-> Tiglyl-CoA + H2O  (cytosol)
   Genes: mcht:MCHIJ_42380 or bri:FDF13_02495 or noy:EXE57_11590 or bri:FDF13_06545 or jaj:EKL02_06545 or rav:AAT18_05515 or pseh:XF36_12170 or dex:HWD60_13890 or strr:EKD16_16075 or blut:EW640_06510 or blut:EW640_06515

7. (2S,3S)-3-hydroxy-2-methylbutanoyl-CoA:NAD+ oxidoreductase, EC 1.1.1.178, 1.1.1.35
   NAD + 2-methyl-3-hydroxy-butyryl-CoA <-> 2-Methylacetoacetyl-CoA + NADH + H+  (cytosol)
   Genes: bmur:ABE28_003565 or sale:EPH95_16455

8. Acetyl-Coa C-Acyltransferase, EC 2.3.1.16, 2.3.1.9
   CoA + 2-Methylacetoacetyl-CoA <-> Acetyl-CoA + Propionyl-CoA  (cytosol)
   Genes: bri:FDF13_02465 or bri:FDF13_06500

9. Propionyl-Coa Carboxylase, EC 6.4.1.3
   ATP + Propionyl-CoA + H2CO3 -> ADP + Phosphate + H+ + D-methylmalonyl-CoA  (cytosol)
   Genes: bri:FDF13_08355 or blut:EW640_13550 or bly:A2T55_06995

10. Methylmalonyl-Coa Epimerase, EC 5.1.99.1
   L-methylmalonyl-CoA <-> D-methylmalonyl-CoA  (cytosol)
   Genes: thep:DYI95_008590

11. Methylmalonate-Semialdehyde Dehydrogenase (Acylating), EC 1.2.1.27
   NAD + CoA + (2S)-2-methyl-3-oxopropanoate <-> NADH + CO2 + Propionyl-CoA  (cytosol)
   Genes: blut:EW640_11475

12. Valine Transaminase, EC 2.6.1.42, 2.6.1.6
   L-Valine + 2-Oxoglutarate <-> L-Glutamate + 3-Methyl-2-oxobutanoate  (cytosol)
   Genes: bri:FDF13_14040

13. Isoleucine Transaminase, EC 2.6.1.42
   L-Isoleucine + 2-Oxoglutarate <-> L-Glutamate + 3MOP  (cytosol)
   Genes: bri:FDF13_14040

14. BRANCHED-CHAINAMINOTRANSFERLEU-RXN, EC 2.6.1.42, 2.6.1.6, 2.6.1.67
   L-Leucine + 2-Oxoglutarate <-> 4MOP + L-Glutamate  (cytosol)
   Genes: bri:FDF13_14040

15. L-3-Amino-isobutanoate:2-oxoglutarate aminotransferase, EC 2.6.1.22
   2-Oxoglutarate + L-3-Amino-isobutyrate <-> L-Glutamate + 3-Oxo-2-methylpropanoate  (cytosol)
   Genes: bri:FDF13_05905

16. (S)-Methylmalonate semialdehyde:NAD+ oxidoreductase, EC 1.2.1.3
   3-Oxo-2-methylpropanoate + H2O + NAD <-> Methylmalonate + NADH + 2 H+  (cytosol)
   Genes: bly:A2T55_03695 or bly:A2T55_14780 or amd:AMED_7134

17. 3-methyl-2-oxobutanoate dehydrogenase, 4-Methyl-2-oxopentanoate transforming, EC 1.2.4.4
   TPP + H+ + 4MOP <-> 3-Methyl-1-hydroxybutyl-TPP + CO2  (cytosol)
   Genes: phm:PSMK_10410

18. 3-methyl-2-oxobutanoate dehydrogenase, 3-Methyl-2-oxopentanoate transforming, EC 1.2.4.4
   TPP + H+ + 3MOP <-> 2-Methyl-1-hydroxybutyl-TPP + CO2  (cytosol)
   Genes: phm:PSMK_10410

19. 3-methyl-2-oxobutanoate dehydrogenase, EC 1.2.4.4
   TPP + H+ + 3-Methyl-2-oxobutanoate <-> CO2 + 2-Methyl-1-hydroxypropyl-TPP  (cytosol)
   Genes: phm:PSMK_10410

20. 3-methyl-2-oxobutanoate dehydrogenase, 2-Methyl-1-hydroxypropyl-ThPP transforming, EC 1.2.4.4
   2-Methyl-1-hydroxypropyl-TPP + Lipoamide <-> TPP + S-(2-Methylpropionyl)-dihydrolipoamide  (cytosol)
   Genes: phm:PSMK_10410

21. 3-Hydroxy-2-methylpropanoate:NAD+ oxidoreductase, EC 1.1.1.31, 1.1.1.35
   (2R)-3-hydroxy-2-methylpropanoate + NAD <-> (2S)-2-methyl-3-oxopropanoate + NADH + H+  (cytosol)
   Genes: pnp:IJ22_04600 or bly:A2T55_16915